A KEGG organism pathway
Organism: Paenibacillus polygoni (Prokaryotes > Bacteria > Bacilli > Paenibacillus) (part 1 of 7)
The steps and any description are KEGG's general ones. This genome's genes are matched to them by orthology.

[Reaction sequence 1]
1. Acetyl-[acyl-carrier protein] + Malonyl-[acyl-carrier protein] <=> Acetoacetyl-[acp]. Acetyl-[acyl-carrier protein] + Malonyl-[acyl-carrier protein] <=> Acetoacetyl-[acp] + CO2 + Acyl-carrier protein (R04355, EC 2.3.1.179). Catalysed by 3-oxoacyl-[acyl-carrier-protein] synthase II: fabF (QPK24_08715).
2. Acetoacetyl-[acp] <=> (3R)-3-Hydroxybutanoyl-[acyl-carrier protein]. (3R)-3-Hydroxybutanoyl-[acyl-carrier protein] + NADP+ <=> Acetoacetyl-[acp] + NADPH + H+ (R04533, EC 1.1.1.100). Catalysed by 3-oxoacyl-[acyl-carrier protein] reductase: fabG (QPK24_08705), QPK24_09260, QPK24_19935.
3. (3R)-3-Hydroxybutanoyl-[acyl-carrier protein] <=> But-2-enoyl-[acyl-carrier protein]. (3R)-3-Hydroxybutanoyl-[acyl-carrier protein] <=> But-2-enoyl-[acyl-carrier protein] + H2O (R04428, EC 4.2.1.59). Catalysed by 3-hydroxyacyl-[acyl-carrier-protein] dehydratase: QPK24_11250, fabZ (QPK24_21800).
4. But-2-enoyl-[acyl-carrier protein] <=> Butyryl-[acp]. Butyryl-[acp] + NAD+ <=> But-2-enoyl-[acyl-carrier protein] + NADH + H+ (R04429, EC 1.3.1.9). Catalysed by enoyl-[acyl-carrier protein] reductase / trans-2-enoyl-CoA reductase (NAD+): QPK24_18555; enoyl-[acyl-carrier protein] reductase II: QPK24_13670.
5. Butyryl-[acp] + Malonyl-[acyl-carrier protein] <=> 3-Oxohexanoyl-[acp]. Butyryl-[acp] + Malonyl-[acyl-carrier protein] <=> 3-Oxohexanoyl-[acp] + CO2 + Acyl-carrier protein (R04952, EC 2.3.1.179). Catalysed by 3-oxoacyl-[acyl-carrier-protein] synthase II: fabF.
6. 3-Oxohexanoyl-[acp] <=> (3R)-3-Hydroxyhexanoyl-[acyl-carrier protein]. (3R)-3-Hydroxyhexanoyl-[acyl-carrier protein] + NADP+ <=> 3-Oxohexanoyl-[acp] + NADPH + H+ (R04953, EC 1.1.1.100). Catalysed by 3-oxoacyl-[acyl-carrier protein] reductase: fabG, QPK24_09260, QPK24_19935.
7. (3R)-3-Hydroxyhexanoyl-[acyl-carrier protein] <=> trans-Hex-2-enoyl-[acp]. (3R)-3-Hydroxyhexanoyl-[acyl-carrier protein] <=> trans-Hex-2-enoyl-[acp] + H2O (R04954, EC 4.2.1.59). Catalysed by 3-hydroxyacyl-[acyl-carrier-protein] dehydratase: QPK24_11250, fabZ.
8. trans-Hex-2-enoyl-[acp] <=> Hexanoyl-[acp]. Hexanoyl-[acp] + NAD+ <=> trans-Hex-2-enoyl-[acp] + NADH + H+ (R04955, EC 1.3.1.9). Catalysed by enoyl-[acyl-carrier protein] reductase / trans-2-enoyl-CoA reductase (NAD+): QPK24_18555; enoyl-[acyl-carrier protein] reductase II: QPK24_13670.
9. Hexanoyl-[acp] + Malonyl-[acyl-carrier protein] <=> 3-Oxooctanoyl-[acp]. Hexanoyl-[acp] + Malonyl-[acyl-carrier protein] <=> 3-Oxooctanoyl-[acp] + CO2 + Acyl-carrier protein (R04957, EC 2.3.1.179). Catalysed by 3-oxoacyl-[acyl-carrier-protein] synthase II: fabF.
10. 3-Oxooctanoyl-[acp] <=> (3R)-3-Hydroxyoctanoyl-[acyl-carrier protein]. (3R)-3-Hydroxyoctanoyl-[acyl-carrier protein] + NADP+ <=> 3-Oxooctanoyl-[acp] + NADPH + H+ (R04536, EC 1.1.1.100). Catalysed by 3-oxoacyl-[acyl-carrier protein] reductase: fabG, QPK24_09260, QPK24_19935.
11. (3R)-3-Hydroxyoctanoyl-[acyl-carrier protein] <=> trans-Oct-2-enoyl-[acp]. (3R)-3-Hydroxyoctanoyl-[acyl-carrier protein] <=> trans-Oct-2-enoyl-[acp] + H2O (R04537, EC 4.2.1.59). Catalysed by 3-hydroxyacyl-[acyl-carrier-protein] dehydratase: QPK24_11250, fabZ.
12. trans-Oct-2-enoyl-[acp] <=> Octanoyl-[acp]. Octanoyl-[acp] + NAD+ <=> trans-Oct-2-enoyl-[acp] + NADH + H+ (R04958, EC 1.3.1.9). Catalysed by enoyl-[acyl-carrier protein] reductase / trans-2-enoyl-CoA reductase (NAD+): QPK24_18555; enoyl-[acyl-carrier protein] reductase II: QPK24_13670.
13. Octanoyl-[acp] + Malonyl-[acyl-carrier protein] <=> 3-Oxodecanoyl-[acp]. Octanoyl-[acp] + Malonyl-[acyl-carrier protein] <=> 3-Oxodecanoyl-[acp] + CO2 + Acyl-carrier protein (R04960, EC 2.3.1.179). Catalysed by 3-oxoacyl-[acyl-carrier-protein] synthase II: fabF.
14. 3-Oxodecanoyl-[acp] <=> (3R)-3-Hydroxydecanoyl-[acyl-carrier protein]. (3R)-3-Hydroxydecanoyl-[acyl-carrier protein] + NADP+ <=> 3-Oxodecanoyl-[acp] + NADPH (R04534, EC 1.1.1.100). Catalysed by 3-oxoacyl-[acyl-carrier protein] reductase: fabG, QPK24_09260, QPK24_19935.
15. (3R)-3-Hydroxydecanoyl-[acyl-carrier protein] <=> trans-Dec-2-enoyl-[acp]. (3R)-3-Hydroxydecanoyl-[acyl-carrier protein] <=> trans-Dec-2-enoyl-[acp] + H2O (R04535, EC 4.2.1.59). Catalysed by 3-hydroxyacyl-[acyl-carrier-protein] dehydratase: QPK24_11250, fabZ.
16. trans-Dec-2-enoyl-[acp] <=> Decanoyl-[acp]. Decanoyl-[acp] + NAD+ <=> trans-Dec-2-enoyl-[acp] + NADH + H+ (R04961, EC 1.3.1.9). Catalysed by enoyl-[acyl-carrier protein] reductase / trans-2-enoyl-CoA reductase (NAD+): QPK24_18555; enoyl-[acyl-carrier protein] reductase II: QPK24_13670.
17. Decanoyl-[acp] + Malonyl-[acyl-carrier protein] <=> 3-Oxododecanoyl-[acp]. Decanoyl-[acp] + Malonyl-[acyl-carrier protein] <=> 3-Oxododecanoyl-[acp] + CO2 + Acyl-carrier protein (R04963, EC 2.3.1.179). Catalysed by 3-oxoacyl-[acyl-carrier-protein] synthase II: fabF.
18. 3-Oxododecanoyl-[acp] <=> (3R)-3-Hydroxydodecanoyl-[acyl-carrier protein]. (3R)-3-Hydroxydodecanoyl-[acyl-carrier protein] + NADP+ <=> 3-Oxododecanoyl-[acp] + NADPH + H+ (R04964, EC 1.1.1.100). Catalysed by 3-oxoacyl-[acyl-carrier protein] reductase: fabG, QPK24_09260, QPK24_19935.
19. (3R)-3-Hydroxydodecanoyl-[acyl-carrier protein] <=> trans-Dodec-2-enoyl-[acp]. (3R)-3-Hydroxydodecanoyl-[acyl-carrier protein] <=> trans-Dodec-2-enoyl-[acp] + H2O (R04965, EC 4.2.1.59). Catalysed by 3-hydroxyacyl-[acyl-carrier-protein] dehydratase: QPK24_11250, fabZ.
20. trans-Dodec-2-enoyl-[acp] <=> Dodecanoyl-[acyl-carrier protein]. Dodecanoyl-[acyl-carrier protein] + NAD+ <=> trans-Dodec-2-enoyl-[acp] + NADH + H+ (R04724, EC 1.3.1.9). Catalysed by enoyl-[acyl-carrier protein] reductase / trans-2-enoyl-CoA reductase (NAD+): QPK24_18555; enoyl-[acyl-carrier protein] reductase II: QPK24_13670.
21. Dodecanoyl-[acyl-carrier protein] + Malonyl-[acyl-carrier protein] <=> 3-Oxotetradecanoyl-[acp]. Dodecanoyl-[acyl-carrier protein] + Malonyl-[acyl-carrier protein] <=> 3-Oxotetradecanoyl-[acp] + CO2 + Acyl-carrier protein (R04726, EC 2.3.1.179). Catalysed by 3-oxoacyl-[acyl-carrier-protein] synthase II: fabF.
22. 3-Oxotetradecanoyl-[acp] <=> (3R)-3-Hydroxytetradecanoyl-[acyl-carrier protein]. (3R)-3-Hydroxytetradecanoyl-[acyl-carrier protein] + NADP+ <=> 3-Oxotetradecanoyl-[acp] + NADPH + H+ (R04566, EC 1.1.1.100). Catalysed by 3-oxoacyl-[acyl-carrier protein] reductase: fabG, QPK24_09260, QPK24_19935.
23. (3R)-3-Hydroxytetradecanoyl-[acyl-carrier protein] <=> trans-Tetradec-2-enoyl-[acp]. (3R)-3-Hydroxytetradecanoyl-[acyl-carrier protein] <=> trans-Tetradec-2-enoyl-[acp] + H2O (R04568, EC 4.2.1.59). Catalysed by 3-hydroxyacyl-[acyl-carrier-protein] dehydratase: QPK24_11250, fabZ.
24. trans-Tetradec-2-enoyl-[acp] <=> Tetradecanoyl-[acp]. Tetradecanoyl-[acp] + NAD+ <=> trans-Tetradec-2-enoyl-[acp] + NADH + H+ (R04966, EC 1.3.1.9). Catalysed by enoyl-[acyl-carrier protein] reductase / trans-2-enoyl-CoA reductase (NAD+): QPK24_18555; enoyl-[acyl-carrier protein] reductase II: QPK24_13670.
25. Tetradecanoyl-[acp] + Malonyl-[acyl-carrier protein] <=> 3-Oxohexadecanoyl-[acp]. Tetradecanoyl-[acp] + Malonyl-[acyl-carrier protein] <=> 3-Oxohexadecanoyl-[acp] + CO2 + Acyl-carrier protein (R04968, EC 2.3.1.179). Catalysed by 3-oxoacyl-[acyl-carrier-protein] synthase II: fabF.
26. 3-Oxohexadecanoyl-[acp] <=> (3R)-3-Hydroxypalmitoyl-[acyl-carrier protein]. (3R)-3-Hydroxypalmitoyl-[acyl-carrier protein] + NADP+ <=> 3-Oxohexadecanoyl-[acp] + NADPH + H+ (R04543, EC 1.1.1.100). Catalysed by 3-oxoacyl-[acyl-carrier protein] reductase: fabG, QPK24_09260, QPK24_19935.
27. (3R)-3-Hydroxypalmitoyl-[acyl-carrier protein] <=> trans-Hexadec-2-enoyl-[acp]. (3R)-3-Hydroxypalmitoyl-[acyl-carrier protein] <=> trans-Hexadec-2-enoyl-[acp] + H2O (R04544, EC 4.2.1.59). Catalysed by 3-hydroxyacyl-[acyl-carrier-protein] dehydratase: QPK24_11250, fabZ.
28. trans-Hexadec-2-enoyl-[acp] <=> Hexadecanoyl-[acp]. Hexadecanoyl-[acp] + NAD+ <=> trans-Hexadec-2-enoyl-[acp] + NADH + H+ (R04969, EC 1.3.1.9). Catalysed by enoyl-[acyl-carrier protein] reductase / trans-2-enoyl-CoA reductase (NAD+): QPK24_18555; enoyl-[acyl-carrier protein] reductase II: QPK24_13670.

[Reaction sequence 2 (genes listed for only part of it)]
1. GTP <=> Formamidopyrimidine nucleoside triphosphate. GTP + H2O <=> Formamidopyrimidine nucleoside triphosphate (R00428, EC 3.5.4.16). Catalysed by GTP cyclohydrolase IA: folE (QPK24_02850).
2. Formamidopyrimidine nucleoside triphosphate <=> 2,5-Diaminopyrimidine nucleoside triphosphate. Formamidopyrimidine nucleoside triphosphate + H2O <=> 2,5-Diaminopyrimidine nucleoside triphosphate + Formate (R05046, EC 3.5.4.16). Catalysed by GTP cyclohydrolase IA: folE.
3. 2,5-Diaminopyrimidine nucleoside triphosphate <=> 2,5-Diamino-6-(5'-triphosphoryl-3',4'-trihydroxy-2'-oxopentyl)-amino-4-oxopyrimidine (R05048, EC 3.5.4.16). Catalysed by GTP cyclohydrolase IA: folE.
4. 2,5-Diamino-6-(5'-triphosphoryl-3',4'-trihydroxy-2'-oxopentyl)-amino-4-oxopyrimidine <=> 7,8-Dihydroneopterin 3'-triphosphate. 7,8-Dihydroneopterin 3'-triphosphate + H2O <=> 2,5-Diamino-6-(5'-triphosphoryl-3',4'-trihydroxy-2'-oxopentyl)-amino-4-oxopyrimidine (R04639, EC 3.5.4.16). Catalysed by GTP cyclohydrolase IA: folE.
5. 7,8-Dihydroneopterin 3'-triphosphate <=> Dihydroneopterin phosphate. 7,8-Dihydroneopterin 3'-triphosphate + H2O <=> Dihydroneopterin phosphate + Diphosphate (R04638, EC 3.6.1.67). Catalysed by dihydroneopterin triphosphate diphosphatase: QPK24_12230.
6. Dihydroneopterin phosphate <=> 7,8-Dihydroneopterin. Reaction R04621. No gene is listed for this step.
- Alternative to steps 5-6: 7,8-Dihydroneopterin 3'-triphosphate <=> 7,8-Dihydroneopterin. 7,8-Dihydroneopterin 3'-triphosphate + 3 H2O <=> 7,8-Dihydroneopterin + 3 Orthophosphate (R04620, EC 3.1.3.1). Catalysed by alkaline phosphatase: QPK24_05895.
7. 7,8-Dihydroneopterin <=> 6-(Hydroxymethyl)-7,8-dihydropterin. 7,8-Dihydroneopterin <=> Glycolaldehyde + 6-(Hydroxymethyl)-7,8-dihydropterin (R03504, EC 4.1.2.25). Catalysed by 7,8-dihydroneopterin aldolase/epimerase/oxygenase: folB (QPK24_00365).
8. 6-(Hydroxymethyl)-7,8-dihydropterin <=> 6-Hydroxymethyl-7,8-dihydropterin diphosphate. ATP + 6-(Hydroxymethyl)-7,8-dihydropterin <=> AMP + 6-Hydroxymethyl-7,8-dihydropterin diphosphate (R03503, EC 2.7.6.3). Catalysed by 2-amino-4-hydroxy-6-hydroxymethyldihydropteridine diphosphokinase: folK (QPK24_00370).
9. From the product of step 7: 6-(Hydroxymethyl)-7,8-dihydropterin <=> Dihydropteroate. 6-(Hydroxymethyl)-7,8-dihydropterin + 4-Aminobenzoate <=> Dihydropteroate + H2O (R03066, EC 2.5.1.15). Catalysed by dihydropteroate synthase: folP (QPK24_00360).
10. From the product of step 8: 6-Hydroxymethyl-7,8-dihydropterin diphosphate <=> Dihydropteroate. 6-Hydroxymethyl-7,8-dihydropterin diphosphate + 4-Aminobenzoate <=> Diphosphate + Dihydropteroate (R03067, EC 2.5.1.15). Catalysed by dihydropteroate synthase: folP.
11. Dihydropteroate <=> Dihydrofolate. ATP + Dihydropteroate + L-Glutamate <=> ADP + Orthophosphate + Dihydrofolate (R02237, EC 6.3.2.12, 6.3.2.17). Catalysed by dihydrofolate synthase / folylpolyglutamate synthase: QPK24_19205.
12. Dihydrofolate <=> Tetrahydrofolate. Tetrahydrofolate + NAD+ <=> Dihydrofolate + NADH + H+ (R00936, EC 1.5.1.3). Catalysed by dihydrofolate reductase: QPK24_15420. Alternatively: Tetrahydrofolate + NADP+ <=> Dihydrofolate + NADPH + H+ (R00939, EC 1.5.1.3). Catalysed by dihydrofolate reductase: QPK24_15420.

[Reaction sequence 3]
1. Acetyl-CoA + Oxaloacetate <=> Citrate. Citrate + CoA <=> Acetyl-CoA + H2O + Oxaloacetate (R00351, EC 2.3.3.5). Catalysed by 2-methylcitrate synthase: citZ (QPK24_07665).
2. Citrate <=> Isocitrate. Citrate <=> cis-Aconitate + H2O (R01325, EC 4.2.1.3). Catalysed by aconitate hydratase A / 2-methylisocitrate dehydratase: acnA (QPK24_02885). Then: Isocitrate <=> cis-Aconitate + H2O (R01900, EC 4.2.1.3). Catalysed by aconitate hydratase A / 2-methylisocitrate dehydratase: acnA. Alternatively: Citrate <=> Isocitrate (R01324, EC 4.2.1.3). Catalysed by aconitate hydratase A / 2-methylisocitrate dehydratase: acnA.
3. Isocitrate <=> 2-Oxoglutarate. Isocitrate + NADP+ <=> Oxalosuccinate + NADPH + H+ (R01899, EC 1.1.1.42). Catalysed by isocitrate dehydrogenase: icd (QPK24_07670). Then: Oxalosuccinate <=> 2-Oxoglutarate + CO2 (R00268, EC 1.1.1.42). Catalysed by isocitrate dehydrogenase: icd. Alternatively: Isocitrate + NADP+ <=> 2-Oxoglutarate + CO2 + NADPH + H+ (R00267, EC 1.1.1.42). Catalysed by isocitrate dehydrogenase: icd.
4. 2-Oxoglutarate + Enzyme N6-(lipoyl)lysine => [Dihydrolipoyllysine-residue succinyltransferase] S-succinyldihydrolipoyllysine. 2-Oxoglutarate + Thiamin diphosphate <=> 3-Carboxy-1-hydroxypropyl-ThPP + CO2 (R00621, EC 1.2.4.2). Catalysed by 2-oxoglutarate dehydrogenase E1 component: QPK24_06945. Then: 3-Carboxy-1-hydroxypropyl-ThPP + Enzyme N6-(lipoyl)lysine <=> [Dihydrolipoyllysine-residue succinyltransferase] S-succinyldihydrolipoyllysine + Thiamin diphosphate (R03316, EC 1.2.4.2). Catalysed by 2-oxoglutarate dehydrogenase E1 component: QPK24_06945. Alternatively: 2-Oxoglutarate + Enzyme N6-(lipoyl)lysine <=> [Dihydrolipoyllysine-residue succinyltransferase] S-succinyldihydrolipoyllysine + CO2 (R01700, EC 1.2.4.2). Catalysed by 2-oxoglutarate dehydrogenase E1 component: QPK24_06945.
5. [Dihydrolipoyllysine-residue succinyltransferase] S-succinyldihydrolipoyllysine => Succinyl-CoA + Enzyme N6-(dihydrolipoyl)lysine. Succinyl-CoA + Enzyme N6-(dihydrolipoyl)lysine <=> CoA + [Dihydrolipoyllysine-residue succinyltransferase] S-succinyldihydrolipoyllysine (R02570, EC 2.3.1.61). Catalysed by 2-oxoglutarate dehydrogenase E2 component (dihydrolipoamide succinyltransferase): odhB (QPK24_06950).
6. Enzyme N6-(dihydrolipoyl)lysine <=> Enzyme N6-(lipoyl)lysine. Enzyme N6-(dihydrolipoyl)lysine + NAD+ <=> Enzyme N6-(lipoyl)lysine + NADH + H+ (R07618, EC 1.8.1.4). Catalysed by dihydrolipoyl dehydrogenase: lpdA (QPK24_15430), lpdA (QPK24_16645).
7. Succinyl-CoA <=> Succinate. ATP + Succinate + CoA <=> ADP + Orthophosphate + Succinyl-CoA (R00405, EC 6.2.1.5). Catalysed by succinyl-CoA synthetase alpha subunit: sucD (QPK24_08870); succinyl-CoA synthetase beta subunit: sucC (QPK24_08865).
8. Succinate <=> Fumarate. Quinone + Succinate <=> Hydroquinone + Fumarate (R02164, EC 1.3.5.1). Catalysed by succinate dehydrogenase flavoprotein subunit: sdhA (QPK24_19780); succinate dehydrogenase iron-sulfur subunit: sdhB (QPK24_19775); succinate dehydrogenase cytochrome b subunit: QPK24_19785.
9. Fumarate <=> (S)-Malate. (S)-Malate <=> Fumarate + H2O (R01082, EC 4.2.1.2). Catalysed by fumarate hydratase, class II: fumC (QPK24_15090).
10. (S)-Malate <=> Oxaloacetate. (S)-Malate + NAD+ <=> Oxaloacetate + NADH + H+ (R00342, EC 1.1.1.37). Catalysed by malate dehydrogenase: mdh (QPK24_07675). Alternatively: (S)-Malate + Quinone <=> Oxaloacetate + Hydroquinone (R00361, EC 1.1.5.4). Catalysed by malate dehydrogenase (quinone): QPK24_23120.

[Reaction sequence 4]
1. 5-Phospho-alpha-D-ribose 1-diphosphate + L-Glutamine <=> 5-Phosphoribosylamine. 5-Phosphoribosylamine + Diphosphate + L-Glutamate <=> L-Glutamine + 5-Phospho-alpha-D-ribose 1-diphosphate + H2O (R01072, EC 2.4.2.14). Catalysed by amidophosphoribosyltransferase: purF (QPK24_03150).
2. 5-Phosphoribosylamine <=> 5'-Phosphoribosylglycinamide. ATP + 5-Phosphoribosylamine + Glycine <=> ADP + Orthophosphate + 5'-Phosphoribosylglycinamide (R04144, EC 6.3.4.13). Catalysed by phosphoribosylamine---glycine ligase: purD (QPK24_03170).
3. 5'-Phosphoribosylglycinamide <=> 5'-Phosphoribosyl-N-formylglycinamide. 10-Formyltetrahydrofolate + 5'-Phosphoribosylglycinamide <=> Tetrahydrofolate + 5'-Phosphoribosyl-N-formylglycinamide (R04325, EC 2.1.2.2). Catalysed by phosphoribosylglycinamide formyltransferase 1: purN (QPK24_03160). Alternatively: Formate + ATP + 5'-Phosphoribosylglycinamide <=> ADP + Orthophosphate + 5'-Phosphoribosyl-N-formylglycinamide (R06974, EC 6.3.1.21). Catalysed by phosphoribosylglycinamide formyltransferase 2: purT (QPK24_15905).
4. 5'-Phosphoribosyl-N-formylglycinamide <=> 2-(Formamido)-N1-(5'-phosphoribosyl)acetamidine. ATP + 5'-Phosphoribosyl-N-formylglycinamide + L-Glutamine + H2O <=> ADP + Orthophosphate + 2-(Formamido)-N1-(5'-phosphoribosyl)acetamidine + L-Glutamate (R04463, EC 6.3.5.3). Catalysed by phosphoribosylformylglycinamidine synthase subunit PurS: purS (QPK24_03135); phosphoribosylformylglycinamidine synthase subunit PurQ / glutaminase: purQ (QPK24_03140); phosphoribosylformylglycinamidine synthase subunit PurL: purL (QPK24_03145).
5. 2-(Formamido)-N1-(5'-phosphoribosyl)acetamidine <=> Aminoimidazole ribotide. ATP + 2-(Formamido)-N1-(5'-phosphoribosyl)acetamidine <=> ADP + Orthophosphate + Aminoimidazole ribotide (R04208, EC 6.3.3.1). Catalysed by phosphoribosylformylglycinamidine cyclo-ligase: purM (QPK24_03155).
6. Aminoimidazole ribotide <=> 5-Carboxyamino-1-(5-phospho-D-ribosyl)imidazole. ATP + Aminoimidazole ribotide + HCO3- <=> ADP + Orthophosphate + 5-Carboxyamino-1-(5-phospho-D-ribosyl)imidazole (R07404, EC 6.3.4.18). Catalysed by 5-(carboxyamino)imidazole ribonucleotide synthase: purK (QPK24_03120).
7. 5-Carboxyamino-1-(5-phospho-D-ribosyl)imidazole <=> 1-(5-Phospho-D-ribosyl)-5-amino-4-imidazolecarboxylate (R07405, EC 5.4.99.18). Catalysed by 5-(carboxyamino)imidazole ribonucleotide mutase: purE (QPK24_03115).
8. 1-(5-Phospho-D-ribosyl)-5-amino-4-imidazolecarboxylate <=> 1-(5'-Phosphoribosyl)-5-amino-4-(N-succinocarboxamide)-imidazole. ATP + 1-(5-Phospho-D-ribosyl)-5-amino-4-imidazolecarboxylate + L-Aspartate <=> ADP + Orthophosphate + 1-(5'-Phosphoribosyl)-5-amino-4-(N-succinocarboxamide)-imidazole (R04591, EC 6.3.2.6). Catalysed by phosphoribosylaminoimidazole-succinocarboxamide synthase: QPK24_03130.
9. 1-(5'-Phosphoribosyl)-5-amino-4-(N-succinocarboxamide)-imidazole <=> 1-(5'-Phosphoribosyl)-5-amino-4-imidazolecarboxamide. 1-(5'-Phosphoribosyl)-5-amino-4-(N-succinocarboxamide)-imidazole <=> Fumarate + 1-(5'-Phosphoribosyl)-5-amino-4-imidazolecarboxamide (R04559, EC 4.3.2.2). Catalysed by adenylosuccinate lyase: purB (QPK24_03125).
10. 1-(5'-Phosphoribosyl)-5-amino-4-imidazolecarboxamide <=> 1-(5'-Phosphoribosyl)-5-formamido-4-imidazolecarboxamide. 10-Formyltetrahydrofolate + 1-(5'-Phosphoribosyl)-5-amino-4-imidazolecarboxamide <=> Tetrahydrofolate + 1-(5'-Phosphoribosyl)-5-formamido-4-imidazolecarboxamide (R04560, EC 2.1.2.3). Catalysed by phosphoribosylaminoimidazolecarboxamide formyltransferase / IMP cyclohydrolase: purH (QPK24_03165).
11. 1-(5'-Phosphoribosyl)-5-formamido-4-imidazolecarboxamide <=> IMP. IMP + H2O <=> 1-(5'-Phosphoribosyl)-5-formamido-4-imidazolecarboxamide (R01127, EC 3.5.4.10). Catalysed by phosphoribosylaminoimidazolecarboxamide formyltransferase / IMP cyclohydrolase: purH.

[Reaction sequence 5]
1. beta-D-Glucose 6-phosphate <=> D-Glucono-1,5-lactone 6-phosphate. beta-D-Glucose 6-phosphate + NADP+ <=> D-Glucono-1,5-lactone 6-phosphate + NADPH + H+ (R02736, EC 1.1.1.363, 1.1.1.49). Catalysed by glucose-6-phosphate 1-dehydrogenase: zwf (QPK24_14430), zwf (QPK24_20160), zwf (QPK24_20200). Alternatively: beta-D-Glucose 6-phosphate + NAD+ <=> D-Glucono-1,5-lactone 6-phosphate + NADH + H+ (R10907, EC 1.1.1.363). Catalysed by glucose-6-phosphate 1-dehydrogenase: zwf.
2. D-Glucono-1,5-lactone 6-phosphate <=> 6-Phospho-D-gluconate. D-Glucono-1,5-lactone 6-phosphate + H2O <=> 6-Phospho-D-gluconate (R02035, EC 3.1.1.31). Catalysed by 6-phosphogluconolactonase: QPK24_02220, QPK24_10005.
3. 6-Phospho-D-gluconate <=> D-Ribulose 5-phosphate. 6-Phospho-D-gluconate + NADP+ <=> D-Ribulose 5-phosphate + CO2 + NADPH + H+ (R01528, EC 1.1.1.44). Catalysed by 6-phosphogluconate dehydrogenase: gndA (QPK24_17470), gnd (QPK24_20155). Alternatively: 6-Phospho-D-gluconate + NAD+ <=> D-Ribulose 5-phosphate + CO2 + NADH + H+ (R10221, EC 1.1.1.343). Catalysed by 6-phosphogluconate dehydrogenase: gndA, gnd.
4. D-Ribulose 5-phosphate <=> D-Xylulose 5-phosphate (R01529, EC 5.1.3.1). Catalysed by ribulose-phosphate 3-epimerase: rpe (QPK24_17195).
5. From the product of step 3: D-Ribulose 5-phosphate <=> D-Ribose 5-phosphate. D-Ribose 5-phosphate <=> D-Ribulose 5-phosphate (R01056, EC 5.3.1.6). Catalysed by ribose 5-phosphate isomerase A: rpiA (QPK24_08510); ribose 5-phosphate isomerase B: QPK24_04480.
6. D-Ribose 5-phosphate + D-Xylulose 5-phosphate <=> Sedoheptulose 7-phosphate + D-Glyceraldehyde 3-phosphate. Sedoheptulose 7-phosphate + D-Glyceraldehyde 3-phosphate <=> D-Ribose 5-phosphate + D-Xylulose 5-phosphate (R01641, EC 2.2.1.1). Catalysed by transketolase: tkt (QPK24_05590), QPK24_22850, QPK24_22855.
7. Sedoheptulose 7-phosphate + D-Glyceraldehyde 3-phosphate <=> D-Erythrose 4-phosphate + D-Fructose 6-phosphate (R08575, EC 2.2.1.2). Catalysed by transaldolase: fsa (QPK24_14425), fsa (QPK24_20150).
8. D-Erythrose 4-phosphate + D-Xylulose 5-phosphate <=> D-Fructose 6-phosphate + D-Glyceraldehyde 3-phosphate. D-Fructose 6-phosphate + D-Glyceraldehyde 3-phosphate <=> D-Erythrose 4-phosphate + D-Xylulose 5-phosphate (R01067, EC 2.2.1.1). Catalysed by transketolase: tkt, QPK24_22850, QPK24_22855.
9. D-Fructose 6-phosphate <=> alpha-D-Glucose 6-phosphate. alpha-D-Glucose 6-phosphate <=> D-Fructose 6-phosphate (R13199, EC 5.3.1.9). Catalysed by glucose-6-phosphate isomerase: QPK24_05600.
10. alpha-D-Glucose 6-phosphate <=> beta-D-Glucose 6-phosphate (R02739, EC 5.3.1.9). Catalysed by glucose-6-phosphate isomerase: QPK24_05600.

[Reaction sequence 6]
1. Pyruvate <=> (S)-2-Acetolactate. (S)-2-Acetolactate + CO2 <=> 2 Pyruvate (R00226, EC 2.2.1.6). Catalysed by acetolactate synthase I/II/III large subunit: ilvB (QPK24_07050); acetolactate synthase I/III small subunit: ilvN (QPK24_07055).
2. (S)-2-Acetolactate <=> 3-Hydroxy-3-methyl-2-oxobutanoic acid (R05071, EC 1.1.1.86). Catalysed by ketol-acid reductoisomerase: ilvC (QPK24_07060).
3. 3-Hydroxy-3-methyl-2-oxobutanoic acid => (R)-2,3-Dihydroxy-3-methylbutanoate. (R)-2,3-Dihydroxy-3-methylbutanoate + NADP+ <=> 3-Hydroxy-3-methyl-2-oxobutanoic acid + NADPH + H+ (R04440, EC 1.1.1.86). Catalysed by ketol-acid reductoisomerase: ilvC.
- Alternative to steps 2-3: (S)-2-Acetolactate => (R)-2,3-Dihydroxy-3-methylbutanoate. (R)-2,3-Dihydroxy-3-methylbutanoate + NADP+ <=> (S)-2-Acetolactate + NADPH + H+ (R04439, EC 1.1.1.86). Catalysed by ketol-acid reductoisomerase: ilvC.
4. (R)-2,3-Dihydroxy-3-methylbutanoate <=> 3-Methyl-2-oxobutanoic acid. (R)-2,3-Dihydroxy-3-methylbutanoate <=> 3-Methyl-2-oxobutanoic acid + H2O (R04441, EC 4.2.1.9). Catalysed by dihydroxy-acid dehydratase: ilvD (QPK24_18740).
5. 3-Methyl-2-oxobutanoic acid <=> L-Valine. L-Valine + 2-Oxoglutarate <=> 3-Methyl-2-oxobutanoic acid + L-Glutamate (R01214, EC 2.6.1.42). Catalysed by branched-chain amino acid aminotransferase: QPK24_10655.
6. New starting compound: 2-Oxobutanoate <=> (S)-2-Aceto-2-hydroxybutanoate. Pyruvate + 2-Oxobutanoate <=> (S)-2-Aceto-2-hydroxybutanoate + CO2 (R08648, EC 2.2.1.6). Catalysed by acetolactate synthase I/II/III large subunit: ilvB; acetolactate synthase I/III small subunit: ilvN.
7. (S)-2-Aceto-2-hydroxybutanoate <=> (R)-3-Hydroxy-3-methyl-2-oxopentanoate (R05069, EC 1.1.1.86). Catalysed by ketol-acid reductoisomerase: ilvC.
8. (R)-3-Hydroxy-3-methyl-2-oxopentanoate => (R)-2,3-Dihydroxy-3-methylpentanoate. (R)-2,3-Dihydroxy-3-methylpentanoate + NADP+ <=> (R)-3-Hydroxy-3-methyl-2-oxopentanoate + NADPH + H+ (R05068, EC 1.1.1.86). Catalysed by ketol-acid reductoisomerase: ilvC.
9. (R)-2,3-Dihydroxy-3-methylpentanoate <=> (S)-3-Methyl-2-oxopentanoic acid. (R)-2,3-Dihydroxy-3-methylpentanoate <=> (S)-3-Methyl-2-oxopentanoic acid + H2O (R05070, EC 4.2.1.9). Catalysed by dihydroxy-acid dehydratase: ilvD.
10. (S)-3-Methyl-2-oxopentanoic acid <=> L-Isoleucine. L-Isoleucine + 2-Oxoglutarate <=> (S)-3-Methyl-2-oxopentanoic acid + L-Glutamate (R02199, EC 2.6.1.42). Catalysed by branched-chain amino acid aminotransferase: QPK24_10655.

[Reaction sequence 7]
1. L-Methionine <=> S-Adenosyl-L-methionine. Orthophosphate + Diphosphate + S-Adenosyl-L-methionine <=> ATP + L-Methionine + H2O (R00177, EC 2.5.1.6). Catalysed by S-adenosylmethionine synthetase: metK (QPK24_21740).
2. S-Adenosyl-L-methionine <=> S-Adenosylmethioninamine. S-Adenosyl-L-methionine + H+ <=> S-Adenosylmethioninamine + CO2 (R00178, EC 4.1.1.50). Catalysed by S-adenosylmethionine decarboxylase: speD (QPK24_05875), speD (QPK24_19260).
3. S-Adenosylmethioninamine <=> 5'-Methylthioadenosine. S-Adenosylmethioninamine + Putrescine <=> 5'-Methylthioadenosine + Spermidine (R01920, EC 2.5.1.16). Catalysed by spermidine synthase: speE (QPK24_00560), QPK24_14345.
4. 5'-Methylthioadenosine <=> 5-Methylthio-D-ribose. 5'-Methylthioadenosine + H2O <=> Adenine + 5-Methylthio-D-ribose (R01401, EC 3.2.2.9). Catalysed by adenosylhomocysteine nucleosidase: QPK24_17410.
5. 5-Methylthio-D-ribose <=> S-Methyl-5-thio-D-ribose 1-phosphate. ATP + 5-Methylthio-D-ribose <=> ADP + S-Methyl-5-thio-D-ribose 1-phosphate (R04143, EC 2.7.1.100). Catalysed by 5-methylthioribose kinase: mtnK (QPK24_07485).
- Alternative to steps 4-5: 5'-Methylthioadenosine <=> S-Methyl-5-thio-D-ribose 1-phosphate. 5'-Methylthioadenosine + Orthophosphate <=> Adenine + S-Methyl-5-thio-D-ribose 1-phosphate (R01402, EC 2.4.2.28). Catalysed by purine-nucleoside/S-methyl-5'-thioadenosine phosphorylase / adenosine deaminase: pgeF (QPK24_17790).
6. S-Methyl-5-thio-D-ribose 1-phosphate <=> S-Methyl-5-thio-D-ribulose 1-phosphate (R04420, EC 5.3.1.23). Catalysed by methylthioribose-1-phosphate isomerase: mtnA (QPK24_07480).
7. S-Methyl-5-thio-D-ribulose 1-phosphate <=> 2,3-Diketo-5-methylthiopentyl-1-phosphate. S-Methyl-5-thio-D-ribulose 1-phosphate <=> 2,3-Diketo-5-methylthiopentyl-1-phosphate + H2O (R07392, EC 4.2.1.109). Catalysed by methylthioribulose-1-phosphate dehydratase: QPK24_16005.
8. 2,3-Diketo-5-methylthiopentyl-1-phosphate <=> 2-Hydroxy-3-keto-5-methylthiopentenyl-1-phosphate (R07393, EC 5.3.2.5). Catalysed by 2,3-diketo-5-methylthiopentyl-1-phosphate enolase: QPK24_15995.
9. 2-Hydroxy-3-keto-5-methylthiopentenyl-1-phosphate <=> 1,2-Dihydroxy-5-(methylthio)pent-1-en-3-one. 2-Hydroxy-3-keto-5-methylthiopentenyl-1-phosphate + H2O <=> 1,2-Dihydroxy-5-(methylthio)pent-1-en-3-one + Orthophosphate (R07394, EC 3.1.3.87). Catalysed by 2-hydroxy-3-keto-5-methylthiopentenyl-1-phosphate phosphatase: QPK24_16000.
10. 1,2-Dihydroxy-5-(methylthio)pent-1-en-3-one <=> 4-Methylthio-2-oxobutanoic acid. 1,2-Dihydroxy-5-(methylthio)pent-1-en-3-one + Oxygen <=> 4-Methylthio-2-oxobutanoic acid + Formate (R07364, EC 1.13.11.54). Catalysed by 1,2-dihydroxy-3-keto-5-methylthiopentene dioxygenase: QPK24_15595.
11. 4-Methylthio-2-oxobutanoic acid => L-Methionine. L-Glutamine + 4-Methylthio-2-oxobutanoic acid <=> 2-Oxoglutaramate + L-Methionine (R12507, EC 2.6.1.117). Catalysed by L-glutamine---4-(methylsulfanyl)-2-oxobutanoate aminotransferase: QPK24_15975.

[Reaction sequence 8]
1. 5-Phospho-alpha-D-ribose 1-diphosphate <=> 1-(5-Phospho-D-ribosyl)-ATP. 1-(5-Phospho-D-ribosyl)-ATP + Diphosphate <=> ATP + 5-Phospho-alpha-D-ribose 1-diphosphate (R01071, EC 2.4.2.17). Catalysed by ATP phosphoribosyltransferase: hisG (QPK24_00750); ATP phosphoribosyltransferase regulatory subunit: QPK24_00745.
2. 1-(5-Phospho-D-ribosyl)-ATP <=> Phosphoribosyl-AMP. 1-(5-Phospho-D-ribosyl)-ATP + H2O <=> Phosphoribosyl-AMP + Diphosphate (R04035, EC 3.6.1.31). Catalysed by phosphoribosyl-AMP cyclohydrolase / phosphoribosyl-ATP pyrophosphohydrolase: hisIE (QPK24_00780).
3. Phosphoribosyl-AMP <=> 5-(5-Phospho-D-ribosylaminoformimino)-1-(5-phosphoribosyl)-imidazole-4-carboxamide. Phosphoribosyl-AMP + H2O <=> 5-(5-Phospho-D-ribosylaminoformimino)-1-(5-phosphoribosyl)-imidazole-4-carboxamide (R04037, EC 3.5.4.19). Catalysed by phosphoribosyl-AMP cyclohydrolase / phosphoribosyl-ATP pyrophosphohydrolase: hisIE.
4. 5-(5-Phospho-D-ribosylaminoformimino)-1-(5-phosphoribosyl)-imidazole-4-carboxamide <=> N-(5'-Phospho-D-1'-ribulosylformimino)-5-amino-1-(5''-phospho-D-ribosyl)-4-imidazolecarboxamide (R04640, EC 5.3.1.16). Catalysed by phosphoribosylformimino-5-aminoimidazole carboxamide ribotide isomerase: hisA (QPK24_00770).
5. N-(5'-Phospho-D-1'-ribulosylformimino)-5-amino-1-(5''-phospho-D-ribosyl)-4-imidazolecarboxamide <=> D-erythro-1-(Imidazol-4-yl)glycerol 3-phosphate. N-(5'-Phospho-D-1'-ribulosylformimino)-5-amino-1-(5''-phospho-D-ribosyl)-4-imidazolecarboxamide + L-Glutamine <=> D-erythro-1-(Imidazol-4-yl)glycerol 3-phosphate + 1-(5'-Phosphoribosyl)-5-amino-4-imidazolecarboxamide + L-Glutamate (R04558, EC 4.3.2.10). Catalysed by imidazole glycerol-phosphate synthase subunit HisF: hisF (QPK24_00775); imidazole glycerol-phosphate synthase subunit HisH: hisH (QPK24_00765).
6. D-erythro-1-(Imidazol-4-yl)glycerol 3-phosphate <=> 3-(Imidazol-4-yl)-2-oxopropyl phosphate. D-erythro-1-(Imidazol-4-yl)glycerol 3-phosphate <=> 3-(Imidazol-4-yl)-2-oxopropyl phosphate + H2O (R03457, EC 4.2.1.19). Catalysed by imidazoleglycerol-phosphate dehydratase: hisB (QPK24_00760).
7. 3-(Imidazol-4-yl)-2-oxopropyl phosphate <=> L-Histidinol phosphate. L-Histidinol phosphate + 2-Oxoglutarate <=> 3-(Imidazol-4-yl)-2-oxopropyl phosphate + L-Glutamate (R03243, EC 2.6.1.9). Catalysed by histidinol-phosphate aminotransferase: hisC (QPK24_16195), QPK24_21650.
8. L-Histidinol phosphate <=> L-Histidinol. L-Histidinol phosphate + H2O <=> L-Histidinol + Orthophosphate (R03013, EC 3.1.3.15). Catalysed by histidinol-phosphatase (PHP family): hisJ (QPK24_00785), hisJ (QPK24_12320), QPK24_19745.
9. L-Histidinol <=> L-Histidinal. L-Histidinol + NAD+ <=> L-Histidinal + NADH + H+ (R03012, EC 1.1.1.23). Catalysed by histidinol dehydrogenase: hisD (QPK24_00755).
10. L-Histidinal <=> L-Histidine. L-Histidinal + H2O + NAD+ <=> L-Histidine + NADH + H+ (R01163, EC 1.1.1.23). Catalysed by histidinol dehydrogenase: hisD.

[Reaction sequence 9]
1. alpha-D-Glucose <=> alpha-D-Glucose 6-phosphate. ATP + alpha-D-Glucose <=> ADP + alpha-D-Glucose 6-phosphate (R01786, EC 2.7.1.2). Catalysed by glucokinase: QPK24_00805, QPK24_06400, QPK24_17025.
2. alpha-D-Glucose 6-phosphate <=> D-Fructose 6-phosphate. Reaction R13199 (QPK24_05600), as in step 9 of reaction sequence 5.
3. D-Fructose 6-phosphate <=> D-Fructose 1,6-bisphosphate. ATP + D-Fructose 6-phosphate <=> ADP + D-Fructose 1,6-bisphosphate (R00756, EC 2.7.1.11). Catalysed by 6-phosphofructokinase 1: pfkA (QPK24_08150).
4. D-Fructose 1,6-bisphosphate <=> Glycerone phosphate + D-Glyceraldehyde 3-phosphate (R01068, EC 4.1.2.13). Catalysed by fructose-bisphosphate aldolase, class I: QPK24_13785; fructose-bisphosphate aldolase, class II: fba (QPK24_00600).
5. Glycerone phosphate <=> D-Glyceraldehyde 3-phosphate. D-Glyceraldehyde 3-phosphate <=> Glycerone phosphate (R01015, EC 5.3.1.1). Catalysed by triosephosphate isomerase (TIM): tpiA (QPK24_00860).
6. D-Glyceraldehyde 3-phosphate <=> 3-Phospho-D-glyceroyl phosphate. D-Glyceraldehyde 3-phosphate + Orthophosphate + NAD+ <=> 3-Phospho-D-glyceroyl phosphate + NADH + H+ (R01061, EC 1.2.1.12). Catalysed by glyceraldehyde 3-phosphate dehydrogenase (phosphorylating): gap (QPK24_00850).

This pathway is Metabolic pathways - Paenibacillus polygoni.
KEGG pathway ppog01100
Class: Pathway map
